Carnitine shuttle (cytosolic) in Homo sapiens
Subsystem of blankName (saracardoso/Metabolic_Models), a genome-scale metabolic model of Homo sapiens. It holds 56 reactions and 3 genes.

1. MAR02591, EC 2.3.1.21
   CoA + O-acetylcarnitine -> acetyl-CoA + L-carnitine  (cytosol)
   Genes: CPT1A or CPT1C or CPT1B
   Evidence: PMID 14598172, 2351134, 6361812, 8132483 Closed in the default model.

2. MAR00159, EC 2.3.1.21
   butyryl-CoA + L-carnitine <-> CoA + O-butanoylcarnitine  (cytosol)
   Genes: CPT1A or CPT1C or CPT1B
   Evidence: PMID 12133002, 4475632, 5810070

3. MAR02608, EC 2.3.1.21
   CoA + tetradecanoylcarnitine <-> L-carnitine + myristoyl-CoA  (cytosol)
   Genes: CPT1A or CPT1C or CPT1B

4. MAR02611, EC 2.3.1.21
   (9E)-tetradecenoyl-CoA + L-carnitine <-> CoA + tetradecenoylcarnitine(5)  (cytosol)
   Genes: CPT1A or CPT1C or CPT1B

5. MAR02614, EC 2.3.1.21
   (7Z)-tetradecenoyl-CoA + L-carnitine -> CoA + tetradecenoylcarnitine(7)  (cytosol)
   Genes: CPT1A or CPT1C or CPT1B Closed in the default model.

6. MAR02620, EC 2.3.1.21
   5-tetradecenoyl-CoA + L-carnitine <-> CoA + tetradecenoylcarnitine(9)  (cytosol)
   Genes: CPT1A or CPT1C or CPT1B

7. MAR02623, EC 2.3.1.21
   CoA + pentadecanoylcarnitine <-> L-carnitine + pentadecanoyl-CoA  (cytosol)
   Genes: CPT1A or CPT1C or CPT1B

8. MAR02626, EC 2.3.1.21
   CoA + L-palmitoylcarnitine <-> L-carnitine + palmitoyl-CoA  (cytosol)
   Genes: CPT1A or CPT1C or CPT1B
   Evidence: PMID 1735445, 1988962, 2355017, 6361812, 7892212, 14517221, 9691089, 11790793, 14711372, 11356169, 9344464

9. MAR02633, EC 2.3.1.21
   7-hexadecenoyl-CoA + L-carnitine -> CoA + hexadecenoylcarnitine(9)  (cytosol)
   Genes: CPT1A or CPT1C or CPT1B Closed in the default model.

10. MAR02642, EC 2.3.1.21
   CoA + heptadecanoylcarnitine <-> heptadecanoyl-CoA + L-carnitine  (cytosol)
   Genes: CPT1A or CPT1C or CPT1B

11. MAR02648, EC 2.3.1.21
   (10Z)-heptadecenoyl-CoA + L-carnitine -> CoA + heptadecenoylcarnitine(7)  (cytosol)
   Genes: CPT1A or CPT1C or CPT1B Closed in the default model.

12. MAR02651, EC 2.3.1.21
   9-heptadecenoyl-CoA + L-carnitine -> CoA + heptadecenoylcarnitine(8)  (cytosol)
   Genes: CPT1A or CPT1C or CPT1B Closed in the default model.

13. MAR02654, EC 2.3.1.21
   CoA + stearoylcarnitine <-> L-carnitine + stearoyl-CoA  (cytosol)
   Genes: CPT1A or CPT1C or CPT1B

14. MAR02657, EC 2.3.1.21
   (13Z)-octadecenoyl-CoA + L-carnitine -> CoA + octadecenoylcarnitine(5)  (cytosol)
   Genes: CPT1A or CPT1C or CPT1B Closed in the default model.

15. MAR02666, EC 2.3.1.21
   (9E)-octadecenoyl-CoA + L-carnitine -> (9E)-octadecenoylcarnitine + CoA  (cytosol)
   Genes: CPT1A or CPT1C or CPT1B Closed in the default model.

16. MAR02669, EC 2.3.1.21
   (7Z)-octadecenoyl-CoA + L-carnitine -> CoA + octadecenoylcarnitine(11)  (cytosol)
   Genes: CPT1A or CPT1C or CPT1B Closed in the default model.

17. MAR02672, EC 2.3.1.21
   (6Z,9Z)-octadecadienoyl-CoA + L-carnitine -> (6Z,9Z)-octadecadienoylcarnitine + CoA  (cytosol)
   Genes: CPT1A or CPT1C or CPT1B Closed in the default model.

18. MAR02681, EC 2.3.1.21
   (13Z)-eicosenoyl-CoA + L-carnitine <-> CoA + eicosenoylcarnitine(7)  (cytosol)
   Genes: CPT1A or CPT1C or CPT1B

19. MAR02684, EC 2.3.1.21
   (11Z)-eicosenoyl-CoA + L-carnitine -> CoA + eicosenoylcarnitine(9)  (cytosol)
   Genes: CPT1A or CPT1C or CPT1B Closed in the default model.

20. MAR02687, EC 2.3.1.21
   9-eicosenoyl-CoA + L-carnitine -> CoA + eicosenoylcarnitine(11)  (cytosol)
   Genes: CPT1A or CPT1C or CPT1B Closed in the default model.

21. MAR02690, EC 2.3.1.21
   (8Z,11Z)-eicosadienoyl-CoA + L-carnitine -> (8Z,11Z)-eicosadienoylcarnitine + CoA  (cytosol)
   Genes: CPT1A or CPT1C or CPT1B Closed in the default model.

22. MAR02693, EC 2.3.1.21
   (5Z,8Z,11Z)-eicosatrienoyl-CoA + L-carnitine -> (5Z,8Z,11Z)-eicosatrienoylcarnitine + CoA  (cytosol)
   Genes: CPT1A or CPT1C or CPT1B Closed in the default model.

23. MAR02699, EC 2.3.1.21
   CoA + heneicosanoylcarnitine <-> heneicosanoyl-CoA + L-carnitine  (cytosol)
   Genes: CPT1A or CPT1C or CPT1B

24. MAR02702, EC 2.3.1.21
   CoA + docosanoylcarnitine <-> docosanoyl-CoA + L-carnitine  (cytosol)
   Genes: CPT1A or CPT1C or CPT1B

25. MAR02705, EC 2.3.1.21
   (13Z)-docosenoyl-CoA + L-carnitine <-> CoA + docosenoylcarnitine  (cytosol)
   Genes: CPT1A or CPT1C or CPT1B

26. MAR02708, EC 2.3.1.21
   (11Z)-docosenoyl-CoA + L-carnitine -> CoA + docosenoylcarnitine(11)  (cytosol)
   Genes: CPT1A or CPT1C or CPT1B Closed in the default model.

27. MAR02711, EC 2.3.1.21
   CoA + octadecatrienoylcarnitine <-> L-carnitine + linolenoyl-CoA  (cytosol)
   Genes: CPT1A or CPT1C or CPT1B

28. MAR02714, EC 2.3.1.21
   (6Z,9Z,12Z,15Z)-octadecatetraenoyl-CoA + L-carnitine -> (6Z,9Z,12Z,15Z)-octadecatetraenoylcarnitine + CoA  (cytosol)
   Genes: CPT1A or CPT1C or CPT1B Closed in the default model.

29. MAR02717, EC 2.3.1.21
   (8Z,11Z,14Z,17Z)-eicosatetraenoyl-CoA + L-carnitine -> (8Z,11Z,14Z,17Z)-eicosatetraenoylcarnitine + CoA  (cytosol)
   Genes: CPT1A or CPT1C or CPT1B Closed in the default model.

30. MAR02720, EC 2.3.1.21
   (5Z,8Z,11Z,14Z,17Z)-eicosapentaenoyl-CoA + L-carnitine -> (5Z,8Z,11Z,14Z,17Z)-eicosapentaenoylcarnitine + CoA  (cytosol)
   Genes: CPT1A or CPT1C or CPT1B Closed in the default model.

31. MAR02726, EC 2.3.1.21
   (7Z,10Z,13Z,16Z,19Z)-docosapentaenoyl-CoA + L-carnitine -> (7Z,10Z,13Z,16Z,19Z)-docosapentaenoylcarnitine + CoA  (cytosol)
   Genes: CPT1A or CPT1C or CPT1B Closed in the default model.

32. MAR02730, EC 2.3.1.21
   (4Z,7Z,10Z,13Z,16Z,19Z)-docosahexaenoyl-CoA + L-carnitine <-> CoA + docosahexaenoylcarnitine  (cytosol)
   Genes: CPT1A or CPT1C or CPT1B

33. MAR02733, EC 2.3.1.21
   (11Z,14Z,17Z)-eicosatrienoyl-CoA + L-carnitine -> (11Z,14Z,17Z)-eicosatrienoylcarnitine + CoA  (cytosol)
   Genes: CPT1A or CPT1C or CPT1B Closed in the default model.

34. MAR02736, EC 2.3.1.21
   13,16,19-docosatrienoyl-CoA + L-carnitine -> 13,16,19-docosatrienoylcarnitine + CoA  (cytosol)
   Genes: CPT1A or CPT1C or CPT1B Closed in the default model.

35. MAR02739, EC 2.3.1.21
   10,13,16,19-docosatetraenoyl-CoA + L-carnitine -> 10,13,16,19-docosatetraenoylcarnitine + CoA  (cytosol)
   Genes: CPT1A or CPT1C or CPT1B Closed in the default model.

36. MAR02746, EC 2.3.1.21
   CoA + gamma-linolenoylcarnitine <-> gamma-linolenoyl-CoA + L-carnitine  (cytosol)
   Genes: CPT1A or CPT1C or CPT1B

37. MAR02759, EC 2.3.1.21
   (7Z,10Z,13Z,16Z)-docosatetraenoyl-CoA + L-carnitine -> CoA + ocosatetraenoylcarnitine  (cytosol)
   Genes: CPT1A or CPT1C or CPT1B Closed in the default model.

38. MAR02762, EC 2.3.1.21
   (4Z,7Z,10Z,13Z,16Z)-docosapentaenoyl-CoA + L-carnitine <-> (4Z,7Z,10Z,13Z,16Z)-docosapentaenoylcarnitine + CoA  (cytosol)
   Genes: CPT1A or CPT1C or CPT1B

39. MAR02768, EC 2.3.1.21
   (11Z,14Z)-eicosadienoyl-CoA + L-carnitine -> CoA + eicosadienoylcarnitine  (cytosol)
   Genes: CPT1A or CPT1C or CPT1B Closed in the default model.

40. MAR02771, EC 2.3.1.21
   (13Z,16Z)-docosadienoyl-CoA + L-carnitine <-> (13Z,16Z)-docosadienoylcarnitine + CoA + H+  (cytosol)
   Genes: CPT1A or CPT1C or CPT1B

41. MAR02774, EC 2.3.1.21
   10,13,16-docosatrienoyl-CoA + L-carnitine <-> 10,13,16-docosatrienoylcarnitine + CoA  (cytosol)
   Genes: CPT1A or CPT1C or CPT1B

42. MAR02877, EC 2.3.1.21
   12,15,18,21-tetracosatetraenoyl-CoA + L-carnitine -> 12,15,18,21-tetracosatetraenoylcarnitine + CoA  (cytosol)
   Genes: CPT1A or CPT1C or CPT1B Closed in the default model.

43. MAR03032, EC 2.3.1.21
   CoA + L-octanoylcarnitine <-> L-carnitine + octanoyl-CoA  (cytosol)
   Genes: CPT1A or CPT1C or CPT1B
   Evidence: PMID 1735445, 1988962, 2355017, 6361812, 7892212

44. MAR03521
   4(R),8-dimethyl-nonanoyl-CoA + L-carnitine <-> 4,8-dimethylnonanoylcarnitine + CoA  (cytosol)

45. MAR02594, EC 2.3.1.21
   CoA + O-propanoylcarnitine -> L-carnitine + propanoyl-CoA  (cytosol)
   Genes: CPT1A or CPT1C or CPT1B
   Evidence: PMID 12133002, 4475632, 5810070 Closed in the default model.

46. MAR02599, EC 2.3.1.21
   CoA + malonyl-carnitin -> L-carnitine + malonyl-CoA  (cytosol)
   Genes: CPT1A or CPT1C or CPT1B
   Evidence: PMID 1735445, 1988962, 2355017, 6361812, 7892212 Closed in the default model.

47. MAR02602, EC 2.3.1.21
   CoA + dodecanoylcarnitine -> lauroyl-CoA + L-carnitine  (cytosol)
   Genes: CPT1A or CPT1C or CPT1B Closed in the default model.

48. MAR02605, EC 2.3.1.21
   CoA + tridecanoylcarnitine -> L-carnitine + tridecanoyl-CoA  (cytosol)
   Genes: CPT1A or CPT1C or CPT1B Closed in the default model.

49. MAR02636, EC 2.3.1.21
   CoA + palmitoleoyl-carnitine -> L-carnitine + palmitoleoyl-CoA  (cytosol)
   Genes: CPT1A or CPT1C or CPT1B
   Evidence: PMID 1735445, 1988962, 2355017, 6361812, 7892212 Closed in the default model.

50. MAR02660, EC 2.3.1.21
   CoA + octadecenoylcarnitine(7) -> cis-vaccenoyl-CoA + L-carnitine  (cytosol)
   Genes: CPT1A or CPT1C or CPT1B Closed in the default model.

51. MAR02663, EC 2.3.1.21
   CoA + L-oleoylcarnitine -> L-carnitine + oleoyl-CoA  (cytosol)
   Genes: CPT1A or CPT1C or CPT1B
   Evidence: PMID 1735445, 1988962, 2355017, 6361812, 7892212 Closed in the default model.

52. MAR02675, EC 2.3.1.21
   CoA + nonadecanoylcarnitine -> L-carnitine + nonadecanoyl-CoA  (cytosol)
   Genes: CPT1A or CPT1C or CPT1B Closed in the default model.

53. MAR02678, EC 2.3.1.21
   CoA + eicosanoylcarnitine -> eicosanoyl-CoA + L-carnitine  (cytosol)
   Genes: CPT1A or CPT1C or CPT1B Closed in the default model.

54. MAR02742, EC 2.3.1.21
   CoA + linoleic-carnitine -> L-carnitine + linoleoyl-CoA  (cytosol)
   Genes: CPT1A or CPT1C or CPT1B
   Evidence: PMID 1735445, 1988962, 2355017, 6361812, 7892212 Closed in the default model.

55. MAR02752, EC 2.3.1.21
   CoA + eicosatrienoylcarnitine -> dihomo-gamma-linolenoyl-CoA + L-carnitine  (cytosol)
   Genes: CPT1A or CPT1C or CPT1B Closed in the default model.

56. MAR02755, EC 2.3.1.21
   arachidonyl-carnitine + CoA -> arachidonyl-CoA + L-carnitine  (cytosol)
   Genes: CPT1A or CPT1C or CPT1B
   Evidence: PMID 1735445, 1988962, 2355017, 6361812, 7892212 Closed in the default model.

Genes: CPT1A, CPT1C, CPT1B